Cardiolipin Biosynthesis CL(i-15:0/18:2(9Z,11Z)/23:0/24:0) (PW330016)

Organism: Mus musculus
Category: Metabolic
Propagated by homology from PW244167

Summary
Cardiolipin (CL) is an important component of the inner mitochondrial membrane where it constitutes about 20% of the total lipid composition. It is essential for the optimal function of numerous enzymes that are involved in mitochondrial energy metabolism (Wikipedia). Cardiolipin biosynthesis occurs mainly in the mitochondria, but there also exists an alternative synthesis route for CDP-diacylglycerol that takes place in the endoplasmic reticulum. This second route may supplement this pathway. All membrane-localized enzymes are coloured dark green in the image. First, dihydroxyacetone phosphate (or glycerone phosphate) from glycolysis is used by the cytosolic enzyme glycerol-3-phosphate dehydrogenase [NAD(+)] to synthesize sn-glycerol 3-phosphate. Second, the mitochondrial outer membrane enzyme glycerol-3-phosphate acyltransferase esterifies an acyl-group to the sn-1 position of sn-glycerol 3-phosphate to form 1-acyl-sn-glycerol 3-phosphate (lysophosphatidic acid or LPA). Third, the enzyme 1-acyl-sn-glycerol-3-phosphate acyltransferase converts LPA into phosphatidic acid (PA or 1,2-diacyl-sn-glycerol 3-phosphate) by esterifying an acyl-group to the sn-2 position of the glycerol backbone. PA is then transferred to the inner mitochondrial membrane to continue cardiolipin synthesis. Fourth, magnesium-dependent phosphatidate cytidylyltransferase catalyzes the conversion of PA into CDP-diacylglycerol. Fifth, CDP-diacylglycerol--glycerol-3-phosphate 3-phosphatidyltransferase synthesizes phosphatidylglycerophosphate (PGP). Sixth, phosphatidylglycerophosphatase and protein-tyrosine phosphatase dephosphorylates PGP to form phosphatidylglycerol (PG). Last, cardiolipin synthase catalyzes the synthesis of cardiolipin by transferring a phosphatidyl group from a second CDP-diacylglycerol to PG. It requires a divalent metal cation cofactor.

Reactions among these elements
1. Dihydroxyacetone phosphate + NADH => Glycerol 3-phosphate + NAD; enzyme: Glycerol-3-phosphate dehydrogenase [NAD(+)], cytoplasmic (Gpd1)
2. Isopentadecanoyl-CoA + Glycerol 3-phosphate => Coenzyme A + LysoPA(i-15:0/0:0); enzyme: Glycerol-3-phosphate acyltransferase

Proteins
Glycerol-3-phosphate dehydrogenase [NAD(+)], cytoplasmic (Gpd1, P13707); Glycerol-3-phosphate dehydrogenase [NAD(+)], cytoplasmic (Gpd1, Q5DTS5); 1-Acyl-sn-glycerol-3-phosphate acyltransferase epsilon (Agpat5, Q9D1E8); 1-acyl-sn-glycerol-3-phosphate acyltransferase epsilon (Agpat5, Q8CGN6); Phosphatidate cytidylyltransferase 2 (Cds2, Q99L43); Phosphatidate cytidylyltransferase 2 (Cds2, Q6NSU1); CDP-diacylglycerol--glycerol-3-phosphate 3-phosphatidyltransferase, mitochondrial (Pgs1, Q8BHF7); CDP-diacylglycerol--glycerol-3-phosphate 3-phosphatidyltransferase, mitochondrial (Pgs1, Q8R4R7); Phosphatidylglycerophosphatase and protein-tyrosine phosphatase 1 (Ptpmt1, Q66GT5); Phosphatidylglycerophosphatase and protein-tyrosine phosphatase 1 (Ptpmt1, Q9D622); Glycerol-3-phosphate acyltransferase; Cardiolipin synthase

Genes in the diagram
Gpam, Crls1

Metabolites
(9Z,11Z)-Octadecadienoyl-CoA; CDP-DG(i-15:0/18:2(9Z,11Z)); Coenzyme A; Cytidine monophosphate; Cytidine triphosphate; Dihydroxyacetone phosphate; Glycerol 3-phosphate; Hydrogen Ion; Isopentadecanoyl-CoA; LysoPA(i-15:0/0:0); NAD; NADH; PG(16:0/16:0); Phosphate; Pyrophosphate; Water